54571.0 (lanl/friendlyNets): glycine biosynthesis II
Organism: Streptomyces venezuelae
3 reactions.
The model file names no subsystems; reactions are grouped by the subsystem or pathway that their identifiers have in BiGG, VMH, KEGG or MetaCyc, so a group may be only a fragment of its pathway.

reaction | equation | compartment | EC | gene rule | PMID
rxn25042_c0: RXN-8629 | DIHYDROLIPOYL-GCVH + NAD -> PROTEIN-LIPOYLLYSINE + NADH + H+ | cytosol | 1.8.1.4 | - | -
rxn19764_c0: glycine:H-protein-lipoyllysine oxidoreductase (decarboxylating, acceptor-amino-methylating) | Glycine + H+ + PROTEIN-LIPOYLLYSINE -> CO2 + AMINOMETHYLDIHYDROLIPOYL-GCVH | cytosol | 1.4.4.2 | - | -
rxn19766_c0: [protein]-8-S-aminomethyldihydrolipoyllysine:tetrahydrofolate aminomethyltransferase (ammonia-forming) | AMINOMETHYLDIHYDROLIPOYL-GCVH + Tetrahydrofolate -> NH3 + 5-10-Methylenetetrahydrofolate + DIHYDROLIPOYL-GCVH | cytosol | 2.1.2.10 | - | -